A KEGG organism pathway
Organism: Streptococcus agalactiae NGBS061 (Prokaryotes > Bacteria > Bacilli > Streptococcus)
Derived from the reference map by orthology, which does not show that the pathway is active here.

[Reaction sequence 1]
Step 1: Acetyl-CoA <=> Acetyl phosphate. Acetyl-CoA + Orthophosphate <=> CoA + Acetyl phosphate (R00230, EC 2.3.1.8). Catalysed by phosphate acetyltransferase: eutD (EN72_06070).
Step 2: Acetyl phosphate <=> Acetate. ATP + Acetate <=> ADP + Acetyl phosphate (R00315, EC 2.7.2.1). Catalysed by acetate kinase: EN72_01160.

[Compounds on the reference map, across all species]
Pyruvate; Acetyl-CoA; L-Glutamate; 2-Oxoglutarate; Acetate; L-Alanine; Acetaldehyde; Sulfite; L-Cysteine; Acetyl phosphate; Taurine; L-Cysteate; Hypotaurine; Sulfoacetaldehyde; 3-Sulfino-L-alanine; Cysteamine; Taurocyamine; N-Phosphotaurocyamine; Taurocholate; 2-Hydroxyethanesulfonate; 5-L-Glutamyl-taurine; Aminoacetaldehyde; Sulfoacetate; Sulfoacetyl-CoA

Name of this pathway: Taurine and hypotaurine metabolism - Streptococcus agalactiae NGBS061
KEGG pathway sage00430
Class: Metabolism > Metabolism of other amino acids

[Modules complete in this genome]
- Phosphate acetyltransferase-acetate kinase pathway, acetyl-CoA => acetate (M00579)

[Related pathways]
- Cysteine and methionine metabolism; Cyanoamino acid metabolism; Glutathione metabolism; Pyruvate metabolism; Sulfur metabolism
